Cardiolipin Biosynthesis CL(i-12:0/i-24:0/a-17:0/a-21:0)[rac] (PW623051)

Organism: Bos taurus
Category: Metabolic
Propagated by homology from PW519735

Description
Cardiolipin (CL) is an important component of the inner mitochondrial membrane where it constitutes about 20% of the total lipid composition. It is essential for the optimal function of numerous enzymes that are involved in mitochondrial energy metabolism (Wikipedia). Cardiolipin biosynthesis occurs mainly in the mitochondria, but there also exists an alternative synthesis route for CDP-diacylglycerol that takes place in the endoplasmic reticulum. This second route may supplement this pathway. All membrane-localized enzymes are coloured dark green in the image. First, dihydroxyacetone phosphate (or glycerone phosphate) from glycolysis is used by the cytosolic enzyme glycerol-3-phosphate dehydrogenase [NAD(+)] to synthesize sn-glycerol 3-phosphate. Second, the mitochondrial outer membrane enzyme glycerol-3-phosphate acyltransferase esterifies an acyl-group to the sn-1 position of sn-glycerol 3-phosphate to form 1-acyl-sn-glycerol 3-phosphate (lysophosphatidic acid or LPA). Third, the enzyme 1-acyl-sn-glycerol-3-phosphate acyltransferase converts LPA into phosphatidic acid (PA or 1,2-diacyl-sn-glycerol 3-phosphate) by esterifying an acyl-group to the sn-2 position of the glycerol backbone. PA is then transferred to the inner mitochondrial membrane to continue cardiolipin synthesis. Fourth, magnesium-dependent phosphatidate cytidylyltransferase catalyzes the conversion of PA into CDP-diacylglycerol. Fifth, CDP-diacylglycerol--glycerol-3-phosphate 3-phosphatidyltransferase synthesizes phosphatidylglycerophosphate (PGP). Sixth, phosphatidylglycerophosphatase and protein-tyrosine phosphatase dephosphorylates PGP to form phosphatidylglycerol (PG). Last, cardiolipin synthase catalyzes the synthesis of cardiolipin by transferring a phosphatidyl group from a second CDP-diacylglycerol to PG. It requires a divalent metal cation cofactor.

Proteins
Glycerol-3-phosphate dehydrogenase [NAD(+)], cytoplasmic (GPD1, Q5EA88); Glycerol-3-phosphate dehydrogenase [NAD(+)], cytoplasmic (GPD1, Q2HJE6); Phosphatidate cytidylyltransferase 2 (CDS2, A0JNC1); CDP-diacylglycerol--glycerol-3-phosphate 3-phosphatidyltransferase, mitochondrial (PGS1, Q2KJ28); Glycerol-3-phosphate acyltransferase; 1-Acyl-sn-glycerol-3-phosphate acyltransferase epsilon; Phosphatidylglycerophosphatase and protein-tyrosine phosphatase 1; Cardiolipin synthase

Genes in the diagram
GPAM, AGPAT4, PTPMT1, CRLS1

Metabolites
CDP-DG(a-17:0/a-21:0); CDP-DG(i-12:0/i-24:0); Coenzyme A; Cytidine monophosphate; Cytidine triphosphate; Dihydroxyacetone phosphate; Glycerol 3-phosphate; Hydrogen Ion; Isododecanoyl-CoA; Isotetracosanoyl-CoA; LysoPA(i-12:0/0:0); NAD; NADH; PA(i-12:0/i-24:0); PG(16:0/16:0); PGP(i-12:0/i-24:0); Phosphate; Pyrophosphate; Water

Reactions among these elements
1. Dihydroxyacetone phosphate + NADH => Glycerol 3-phosphate + NAD; enzyme: Glycerol-3-phosphate dehydrogenase [NAD(+)], cytoplasmic (GPD1)
2. Isododecanoyl-CoA + Glycerol 3-phosphate => Coenzyme A + LysoPA(i-12:0/0:0); enzyme: Glycerol-3-phosphate acyltransferase
3. LysoPA(i-12:0/0:0) + Isotetracosanoyl-CoA => PA(i-12:0/i-24:0) + Coenzyme A; enzyme: 1-Acyl-sn-glycerol-3-phosphate acyltransferase epsilon
4. Cytidine triphosphate + PA(i-12:0/i-24:0) => Pyrophosphate + CDP-DG(i-12:0/i-24:0); enzyme: Phosphatidate cytidylyltransferase 2
5. CDP-DG(i-12:0/i-24:0) + Glycerol 3-phosphate => PGP(i-12:0/i-24:0) + Cytidine monophosphate; enzyme: CDP-diacylglycerol--glycerol-3-phosphate 3-phosphatidyltransferase, mitochondrial